Pathway: Fructose and mannose metabolism - Paenibacillus sp. CAA11
KEGG pathway pacl00051
Organism: Paenibacillus sp. CAA11 (Prokaryotes > Bacteria > Bacilli > Paenibacillus)
Projected from a reference pathway through KEGG orthologs, so not all of it need apply to this organism.
Only part of this genome's gene assignments is listed here.
Class: Metabolism > Carbohydrate metabolism

[Reactions]
  D-Fructose 6-phosphate <=> D-Mannose 6-phosphate. D-Mannose 6-phosphate <=> D-Fructose 6-phosphate (R00772, EC 5.3.1.8). Catalysed by mannose-6-phosphate isomerase: manA (DCC85_14025).
  D-Fructose 6-phosphate => D-Fructose 1,6-bisphosphate. ATP + D-Fructose 6-phosphate <=> ADP + D-Fructose 1,6-bisphosphate (R00756, EC 2.7.1.11). Catalysed by 6-phosphofructokinase 1: pfkA (DCC85_07895).
  D-Fructose 1,6-bisphosphate => D-Fructose 6-phosphate. D-Fructose 1,6-bisphosphate + H2O <=> D-Fructose 6-phosphate + Orthophosphate (R00762, EC 3.1.3.11). Catalysed by fructose-1,6-bisphosphatase III: DCC85_11160.
  D-Fructose 1,6-bisphosphate <=> D-Glyceraldehyde 3-phosphate. D-Fructose 1,6-bisphosphate <=> Glycerone phosphate + D-Glyceraldehyde 3-phosphate (R01068, EC 4.1.2.13). Catalysed by fructose-bisphosphate aldolase, class II: fba (DCC85_00620).
  D-Fructose 1-phosphate <=> Glycerone phosphate + D-Glyceraldehyde (R02568, EC 4.1.2.13). Catalysed by fructose-bisphosphate aldolase, class II: fba.
  D-Fructose 1-phosphate => D-Fructose 1,6-bisphosphate. ATP + D-Fructose 1-phosphate <=> ADP + D-Fructose 1,6-bisphosphate (R13203, EC 2.7.1.56). Catalysed by 1-phosphofructokinase: pfkB (DCC85_08210).
  L-Rhamnose <=> L-Rhamnulose (R02437, EC 5.3.1.14). Catalysed by L-rhamnose isomerase: rhaA (DCC85_10985).
  L-Rhamnulose => L-Rhamnulose 1-phosphate. ATP + L-Rhamnulose <=> ADP + L-Rhamnulose 1-phosphate (R03014, EC 2.7.1.5). Catalysed by rhamnulokinase: rhaB (DCC85_10980).
  L-Rhamnulose 1-phosphate => (S)-Lactaldehyde + Glycerone phosphate. L-Rhamnulose 1-phosphate <=> Glycerone phosphate + (S)-Lactaldehyde (R02263, EC 4.1.2.19). Catalysed by rhamnulose-1-phosphate aldolase: rhaD (DCC85_10990).
  alpha-D-Glucose <=> D-Fructose (R00878, EC 5.3.1.5). Catalysed by xylose isomerase: xylA (DCC85_08315).
